One subsystem of AGORA2 Blautia nov ERR1204065, a genome-scale metabolic model of Blautia nov ERR1204065, version 2.01: 19 reactions and 23 genes.

reaction | equation | compartment | EC | gene rule | PMID
Deoxyribokinase | ATP + 2-deoxy-D-ribose → 2-deoxy-D-ribose 5-phosphate(2-) + ADP + H+ | cytosol | 2.7.1.15 | ERR1204065.contigs.RAST.CDS.1869 | -
2-Deoxy-D-ribose-5-phosphate acetaldehyde-lyase | 2-deoxy-D-ribose 5-phosphate(2-) ⇌ Acetaldehyde + Glyceraldehyde 3-phosphate | cytosol | 4.1.2.4 | ERR1204065.contigs.RAST.CDS.792 | -
2-dehydro-3-deoxy-D-gluconate-6-phosphate | 2-Dehydro-3-deoxy-D-gluconate 6-phosphate ⇌ Glyceraldehyde 3-phosphate + Pyruvate | cytosol | 4.1.2.14 | ERR1204065.contigs.RAST.CDS.55 and ERR1204065.contigs.RAST.CDS.55 | -
Transaldolase | Glyceraldehyde 3-phosphate + Sedoheptulose 7-phosphate ⇌ D-Erythrose 4-phosphate + D-Fructose 6-phosphate | cytosol | 2.2.1.2 | ERR1204065.contigs.RAST.CDS.1822 | -
Sedoheptulose 1,7-bisphosphate D-glyceraldehyde-3-phosphate-lyase | Sedoheptulose 1,7-bisphosphate ⇌ Dihydroxyacetone phosphate + D-Erythrose 4-phosphate | cytosol | 4.1.2.13 | ERR1204065.contigs.RAST.CDS.2518 or ERR1204065.contigs.RAST.CDS.115 | -
Transketolase | D-Erythrose 4-phosphate + D-xylulose 5-phosphate(2-) ⇌ D-Fructose 6-phosphate + Glyceraldehyde 3-phosphate | cytosol | 2.2.1.1 | (ERR1204065.contigs.RAST.CDS.279 or ERR1204065.contigs.RAST.CDS.1824) or (ERR1204065.contigs.RAST.CDS.1823 or ERR1204065.contigs.RAST.CDS.278) | -
Transketolase | alpha-D-Ribose 5-phosphate + D-xylulose 5-phosphate(2-) ⇌ Glyceraldehyde 3-phosphate + Sedoheptulose 7-phosphate | cytosol | 2.2.1.1 | (ERR1204065.contigs.RAST.CDS.279 or ERR1204065.contigs.RAST.CDS.1824) or (ERR1204065.contigs.RAST.CDS.278 or ERR1204065.contigs.RAST.CDS.1823) | -
ATPSedoheptulose 7-phosphate 1-phosphotransferase | ATP + Sedoheptulose 7-phosphate → ADP + H+ + Sedoheptulose 1,7-bisphosphate | cytosol | 2.7.1.11 | ERR1204065.contigs.RAST.CDS.461 or ERR1204065.contigs.RAST.CDS.1817 or ERR1204065.contigs.RAST.CDS.2697 | -
2-Deoxy-D-Ribose 1-Phosphate 1, 5-Phosphomutase Ec:5.4.2.7 | 2-Deoxy-D-ribose 1-phosphate ⇌ 2-deoxy-D-ribose 5-phosphate(2-) | cytosol | 5.4.2.7 | ERR1204065.contigs.RAST.CDS.794 | -
6-Phosphogluconolactonase | 6-phospho-D-glucono-1,5-lactone + H2O → 6-Phospho-D-gluconate + H+ | cytosol | 3.1.1.31 | ERR1204065.contigs.RAST.CDS.1311 | -
Phosphopentomutase | alpha-D-Ribose 1-phosphate ⇌ alpha-D-Ribose 5-phosphate | cytosol | 5.4.2.-, 5.4.2.2, 5.4.2.7 | ERR1204065.contigs.RAST.CDS.794 | -
Phosphoribosylpyrophosphate Synthetase | ATP + alpha-D-Ribose 5-phosphate ⇌ AMP + H+ + 5-Phospho-alpha-D-ribose 1-diphosphate | cytosol | 2.7.6.1 | ERR1204065.contigs.RAST.CDS.1793 or ERR1204065.contigs.RAST.CDS.1272 | -
Ribose-5-Phosphate Isomerase | alpha-D-Ribose 5-phosphate ⇌ D-ribulose 5-phosphate(2-) | cytosol | 5.3.1.6 | ERR1204065.contigs.RAST.CDS.2729 | -
Ribulose 5-Phosphate 3-Epimerase | D-ribulose 5-phosphate(2-) ⇌ D-xylulose 5-phosphate(2-) | cytosol | 5.1.3.1 | ERR1204065.contigs.RAST.CDS.574 | -
Ribokinase | ATP + D-ribose → ADP + H+ + alpha-D-Ribose 5-phosphate | cytosol | 2.7.1.15 | ERR1204065.contigs.RAST.CDS.1869 | -
D-Ribulokinase | ATP + D-ribulose → ADP + H+ + D-ribulose 5-phosphate(2-) | cytosol | 2.7.1.47 | ERR1204065.contigs.RAST.CDS.1390 | -
L-ribulokinase (L-ribulose) | ATP + L-Ribulose → ADP + H+ + L-Ribulose 5-phosphate | cytosol | 2.7.1.16 | ERR1204065.contigs.RAST.CDS.1390 | -
Xylitol Dehydrogenase (D-Xyulose-Forming) | NAD+ + xylitol ⇌ H+ + NADH + D-xylulose | cytosol | 1.1.1.9 | ERR1204065.contigs.RAST.CDS.2014 | -
Xylulokinase | ATP + D-xylulose → ADP + H+ + D-xylulose 5-phosphate(2-) | cytosol | 2.7.1.17 | ERR1204065.contigs.RAST.CDS.2371 or ERR1204065.contigs.RAST.CDS.2520 | -

Genes: ERR1204065.contigs.RAST.CDS.1869, ERR1204065.contigs.RAST.CDS.792, ERR1204065.contigs.RAST.CDS.55, ERR1204065.contigs.RAST.CDS.2518, ERR1204065.contigs.RAST.CDS.115, ERR1204065.contigs.RAST.CDS.461, ERR1204065.contigs.RAST.CDS.1817, ERR1204065.contigs.RAST.CDS.2697, ERR1204065.contigs.RAST.CDS.1311, ERR1204065.contigs.RAST.CDS.794, ERR1204065.contigs.RAST.CDS.1793, ERR1204065.contigs.RAST.CDS.1272, ERR1204065.contigs.RAST.CDS.1390, ERR1204065.contigs.RAST.CDS.574, ERR1204065.contigs.RAST.CDS.2729, ERR1204065.contigs.RAST.CDS.1822, ERR1204065.contigs.RAST.CDS.279, ERR1204065.contigs.RAST.CDS.1824, ERR1204065.contigs.RAST.CDS.278, ERR1204065.contigs.RAST.CDS.1823, ERR1204065.contigs.RAST.CDS.2371, ERR1204065.contigs.RAST.CDS.2520, ERR1204065.contigs.RAST.CDS.2014

Subsystem: Pentose phosphate pathway